One subsystem of AGORA2 Lactobacillus plantarum UCMA 3037, a genome-scale metabolic model of Lactobacillus plantarum UCMA 3037, version 2.01: 177 reactions and 68 genes (part 1 of 2).
Reactions are grouped by the subsystem they have in other AGORA2 strains.

1. 1,3-propanediol dehydrogenase, reversible, EC 1.1.1.202
   3-Hydroxypropanal + H+ + NADH <-> Propane-1,3-diol + NAD+  (cytoplasm)
   Genes: H073_RS00520 or C7M33_RS03850 [WP_003644879.1] or H073_RS00520 or C7M33_RS03850 [WP_003644879.1]

2. 14-methyl-hexa-decanoyl-ACP[acyl-carrier-protein] transferase, EC 2.3.1.180
   14-methyl-hexa-decanoyl-ACP + CoA <-> acyl carrier protein + fa12coa,Anteiso-C17:0 CoA Anteisoheptadecanoyl-CoA  (cytoplasm)
   Genes: H073_RS02385

3. 2-methylbutanoyl-CoA[acyl-carrier-protein] transferase, EC 2.3.1.180
   2-methylbutanoyl-CoA(4-) + acyl carrier protein <-> 2-methylbutanoyl-ACP,2-methylbutyryl-ACP + CoA  (cytoplasm)
   Genes: H073_RS02385

4. 12-methyl-tetra-decanoyl-ACP[acyl-carrier-protein] transferase, EC 2.3.1.180
   12-methyl-tetra-decanoyl-ACP + CoA <-> acyl carrier protein + fa4coa,Anteiso-C15:0 CoA Anteisopentadecanoyl-CoA  (cytoplasm)
   Genes: H073_RS02385

5. 2-methylpropionyl-CoA[acyl-carrier-protein] transferase, EC 2.3.1.180
   acyl carrier protein + isobutyryl-CoA(4-) <-> 2-methylpropionyl-ACP,isobutyryl-ACP + CoA  (cytoplasm)
   Genes: H073_RS02385

6. 14-methyl-pentadecanoyl-ACP[acyl-carrier-protein] transferase, EC 2.3.1.180
   14-methyl-pentadecanoyl-ACP + CoA <-> acyl carrier protein + fa6coa,Iso-C16:0 CoA Isohexadecanoyl-CoA  (cytoplasm)
   Genes: H073_RS02385

7. 15-methyl-hexa-decanoyl-ACP[acyl-carrier-protein] transferase, EC 2.3.1.180
   15-methyl-hexa-decanoyl-ACP + CoA <-> acyl carrier protein + fa11coa, Iso-C17:0 CoA Isoheptadecanoyl-CoA  (cytoplasm)
   Genes: H073_RS02385

8. 13-methyl-tetra-decanoyl-ACP[acyl-carrier-protein] transferase, EC 2.3.1.180
   13-methyl-tetra-decanoyl-ACP + CoA <-> acyl carrier protein + fa3coa,Iso-C15:0 CoA Isopentadecanoyl-CoA  (cytoplasm)
   Genes: H073_RS02385

9. 12-methyl-tridecanoyl-ACP[acyl-carrier-protein] transferase, EC 2.3.1.180
   12-methyl-tridecanoyl-ACP + CoA <-> acyl carrier protein + fa1coa,Iso-C14:0 CoA Isotetradecanoyl-CoA  (cytoplasm)
   Genes: H073_RS02385

10. 3-methylbutanoyl-CoA[acyl-carrier-protein] transferase, EC 2.3.1.180
   acyl carrier protein + Isovaleryl-CoA <-> 3-methylbutanoyl-ACP,isovaleryl-ACP + CoA  (cytoplasm)
   Genes: H073_RS02385

11. Malonyl CoAacyl carrier protein S malonyltransferase
   acyl carrier protein + Malonyl-CoA -> CoA + Malonyl-[acyl-carrier protein]  (cytoplasm)
   Genes: H073_RS02385

12. hexadecanoyl-ACP[acyl-carrier-protein] transferase, EC 2.3.1.180
   CoA + Palmitoyl-ACP (n-C16:0ACP) <-> acyl carrier protein + Palmitoyl-CoA (n-C16:0CoA)  (cytoplasm)
   Genes: H073_RS02385

13. stearyl-ACP[acyl-carrier-protein] transferase, EC 2.3.1.180
   CoA + Octadecanoyl-ACP (n-C18:0ACP) <-> acyl carrier protein + Stearoyl-CoA (n-C18:0CoA)  (cytoplasm)
   Genes: H073_RS02385

14. tetradecanoyl-ACP[acyl-carrier-protein] transferase, EC 2.3.1.180
   CoA + Myristoyl-ACP (n-C14:0ACP) <-> acyl carrier protein + Tetradecanoyl-CoA (n-C14:0CoA)  (cytoplasm)
   Genes: H073_RS02385

15. myristoyl-1-acylglycerol-3-phosphate O-acyltransferase, EC 2.3.1.51
   1-tetradecanoyl-sn-glycerol 3-phosphate + Tetradecanoyl-CoA (n-C14:0CoA) -> CoA + 1,2-ditetradecanoyl-sn-glycerol 3-phosphate  (cytoplasm)
   Genes: H073_RS06750 or C7M33_RS14935 [WP_003645630.1]

16. CDP-diacylglycerol synthetase (n-C14:0), EC 2.7.7.41
   CTP + H+ + 1,2-ditetradecanoyl-sn-glycerol 3-phosphate -> CDP-1,2-ditetradecanoylglycerol + Diphosphate  (cytoplasm)
   Genes: C7M33_RS14885 [WP_003640734.1] or H073_RS09585

17. Phosphatidylglycerol synthase (n-C14:0), EC 2.7.8.5
   CDP-1,2-ditetradecanoylglycerol + Glycerol 3-phosphate -> CMP + H+ + Phosphatidylglycerophosphate (ditetradecanoyl, n-C14:0)  (cytoplasm)
   Genes: H073_RS10775 or pgsA [WP_003641502.1]

18. phosphatidylglycerol phosphate phosphatase (n-C14:0), EC 3.1.3.27
   H2O + Phosphatidylglycerophosphate (ditetradecanoyl, n-C14:0) -> Phosphatidylglycerol (ditetradecanoyl, n-C14:0) + phosphate  (cytoplasm)
   Genes: WP_003645558.1

19. myristoyl-cardiolipin synthase, EC 2.7.8.-
   2 Phosphatidylglycerol (ditetradecanoyl, n-C14:0) <-> cardiolipin (tetratetradecanoyl, n-C14:0) + Glycerol  (cytoplasm)
   Genes: H073_RS05425

20. palmitoyl-cardiolipin synthase, EC 2.7.8.-
   2 Phosphatidylglycerol (dihexadecanoyl, n-C16:0) <-> cardiolipin (tetrahexadecanoyl, n-C16:0) + Glycerol  (cytoplasm)
   Genes: H073_RS05425

21. stearoyl-cardiolipin synthase, EC 2.7.8.-
   2 Phosphatidylglycerol (dioctadecanoyl, n-C18:0) <-> cardiolipin (tetraoctadecanoyl, n-C18:0) + Glycerol  (cytoplasm)
   Genes: H073_RS05425

22. anteisopentadecanoyl-cardiolipin synthase, EC 2.7.8.-
   2 Phosphatidylglycerol (12-methyl-tetradecanoyl, anteiso-C15) <-> cardiolipin (12-methyl-tetradecanoyl, anteiso-C15) + Glycerol  (cytoplasm)
   Genes: H073_RS05425

23. anteisoheptadecanoyl-cardiolipin synthase, EC 2.7.8.-
   2 Phosphatidylglycerol (14-methyl-hexadecanoyl, anteiso-C17) <-> cardiolipin (14-methyl-hexadecanoyl, anteiso-C17) + Glycerol  (cytoplasm)
   Genes: H073_RS05425

24. isotetradecanoyl-cardiolipin synthase, EC 2.7.8.-
   2 Phosphatidylglycerol (12-methyltridecanoyl, iso-C14) <-> cardiolipin (12-methyl-tridecanoyl, iso-C14) + Glycerol  (cytoplasm)
   Genes: H073_RS05425

25. isopentadecanoyl-cardiolipin synthase, EC 2.7.8.-
   2 Phosphatidylglycerol (13-methyltetradecanoyl, iso-C15) <-> cardiolipin (13-methyl-tetradecanoyl, iso-C15) + Glycerol  (cytoplasm)
   Genes: H073_RS05425

26. isohexadecanoyl-cardiolipin synthase, EC 2.7.8.-
   2 Phosphatidylglycerol (14-methylpentadecanoyl, iso-C16) <-> cardiolipin (14-methyl-pentadecanoyl, iso-C16) + Glycerol  (cytoplasm)
   Genes: H073_RS05425

27. isoheptadecanoyl-cardiolipin synthase, EC 2.7.8.-
   2 Phosphatidylglycerol (15-methyl-hexadecanoyl, iso-C17) <-> cardiolipin (15-methyl-hexadecanoyl, iso-C17) + Glycerol  (cytoplasm)
   Genes: H073_RS05425

28. cardiolipin synthase
   2 Phosphatidylglycerol <-> cardiolipin + Glycerol  (cytoplasm)
   Genes: WP_003646391.1 or WP_003646392.1

29. Glycerol Kinase, EC 2.7.1.30
   ATP + Glycerol -> ADP + Glycerol 3-phosphate + H+  (cytoplasm)
   Genes: glpK [WP_003643773.1] or H073_RS13385 or WP_003645802.1 or H073_RS08015

30. glycerol-3-phosphate acyltransferase (C12:0), EC 2.3.1.15
   Dodecanoyl-ACP (n-C12:0ACP) + Glycerol 3-phosphate -> 1-acyl-sn-glycerol 3-phosphate(2-) + acyl carrier protein  (cytoplasm)
   Genes: WP_024272607.1 or (H073_RS02565 and H073_RS01710)

31. 1-tetradecanoyl-sn-glycerol 3-phosphate O-acyltransferase (n-C12:0), EC 2.3.1.51
   1-acyl-sn-glycerol 3-phosphate(2-) + Dodecanoyl-ACP (n-C12:0ACP) -> acyl carrier protein + 1,2-didodecanoyl-sn-glycerol 3-phosphate  (cytoplasm)
   Genes: H073_RS06750 or C7M33_RS14935 [WP_003645630.1]

32. CDP-diacylglycerol synthetase (n-C12:0), EC 2.7.7.41
   CTP + H+ + 1,2-didodecanoyl-sn-glycerol 3-phosphate -> CDP-1,2-didodecanoylglycerol + Diphosphate  (cytoplasm)
   Genes: H073_RS09585 or C7M33_RS14885 [WP_003640734.1]

33. Phosphatidylglycerol synthase (n-C12:0), EC 2.7.8.5
   CDP-1,2-didodecanoylglycerol + Glycerol 3-phosphate -> CMP + H+ + Phosphatidylglycerophosphate (didodecanoyl, n-C12:0)  (cytoplasm)
   Genes: H073_RS10775 or pgsA [WP_003641502.1]

34. phosphatidylglycerol phosphate phosphatase (n-C14:0), EC 3.1.3.27
   H2O + Phosphatidylglycerophosphate (didodecanoyl, n-C12:0) -> Phosphatidylglycerol (didodecanoyl, n-C12:0) + phosphate  (cytoplasm)
   Genes: WP_003645558.1

35. Lysophospholipase L1 (2-acylglycerophosphotidate, n-C12:0), EC 3.1.1.5
   1-acyl-sn-glycerol 3-phosphate(2-) + H2O -> laurate + Glycerol 3-phosphate + H+  (cytoplasm)
   Genes: H073_RS10215

36. glycerol-3-phosphate acyltransferase (C14:0), EC 2.3.1.15
   Glycerol 3-phosphate + Myristoyl-ACP (n-C14:0ACP) -> 1-tetradecanoyl-sn-glycerol 3-phosphate + acyl carrier protein  (cytoplasm)
   Genes: WP_024272607.1 or (H073_RS01710 and H073_RS02565)

37. 1-tetradecanoyl-sn-glycerol 3-phosphate O-acyltransferase (n-C14:0), EC 2.3.1.51
   1-tetradecanoyl-sn-glycerol 3-phosphate + Myristoyl-ACP (n-C14:0ACP) -> acyl carrier protein + 1,2-ditetradecanoyl-sn-glycerol 3-phosphate  (cytoplasm)
   Genes: C7M33_RS14935 [WP_003645630.1] or H073_RS06750

38. Lysophospholipase L1 (2-acylglycerophosphotidate, n-C14:0), EC 3.1.1.5
   1-tetradecanoyl-sn-glycerol 3-phosphate + H2O -> Glycerol 3-phosphate + H+ + tetradecanoate (n-C14:0)  (cytoplasm)
   Genes: H073_RS10215

39. glycerol-3-phosphate acyltransferase (C14:1), EC 2.3.1.15
   Glycerol 3-phosphate + cis-tetradec-7-enoyl-[acyl-carrier protein] (n-C14:1) -> 1-tetradec-7-enoyl-sn-glycerol 3-phosphate + acyl carrier protein  (cytoplasm)
   Genes: WP_024272607.1 or (H073_RS02565 and H073_RS01710)

40. 1-tetradec-7-enoyl-sn-glycerol 3-phosphate O-acyltransferase (n-C14:1), EC 2.3.1.51
   1-tetradec-7-enoyl-sn-glycerol 3-phosphate + cis-tetradec-7-enoyl-[acyl-carrier protein] (n-C14:1) -> acyl carrier protein + 1,2-ditetradec-7-enoyl-sn-glycerol 3-phosphate  (cytoplasm)
   Genes: H073_RS06750 or C7M33_RS14935 [WP_003645630.1]

41. CDP-diacylglycerol synthetase (n-C14:1), EC 2.7.7.41
   CTP + H+ + 1,2-ditetradec-7-enoyl-sn-glycerol 3-phosphate -> CDP-1,2-ditetradec-7-enoylglycerol + Diphosphate  (cytoplasm)
   Genes: C7M33_RS14885 [WP_003640734.1] or H073_RS09585

42. Phosphatidylglycerol synthase (n-C14:1), EC 2.7.8.5
   CDP-1,2-ditetradec-7-enoylglycerol + Glycerol 3-phosphate -> CMP + H+ + Phosphatidylglycerophosphate (ditetradec-7-enoyl, n-C14:1)  (cytoplasm)
   Genes: H073_RS10775 or pgsA [WP_003641502.1]

43. phosphatidylglycerol phosphate phosphatase (n-C14:1), EC 3.1.3.27
   H2O + Phosphatidylglycerophosphate (ditetradec-7-enoyl, n-C14:1) -> Phosphatidylglycerol (ditetradec-7-enoyl, n-C14:1) + phosphate  (cytoplasm)
   Genes: WP_003645558.1

44. Lysophospholipase L1 (2-acylglycerophosphotidate, n-C14:1), EC 3.1.1.5
   1-tetradec-7-enoyl-sn-glycerol 3-phosphate + H2O -> Glycerol 3-phosphate + H+ + tetradecenoate (n-C14:1)  (cytoplasm)
   Genes: H073_RS10215

45. glycerol-3-phosphate acyltransferase (C16:0), EC 2.3.1.15
   Glycerol 3-phosphate + Palmitoyl-ACP (n-C16:0ACP) -> 1-hexadecanoyl-sn-glycerol 3-phosphate + acyl carrier protein  (cytoplasm)
   Genes: WP_024272607.1 or (H073_RS01710 and H073_RS02565)

46. palmitoyl-1-acylglycerol-3-phosphate O-acyltransferase, EC 2.3.1.51
   1-hexadecanoyl-sn-glycerol 3-phosphate + Palmitoyl-CoA (n-C16:0CoA) -> CoA + 1,2-dihexadecanoyl-sn-glycerol 3-phosphate  (cytoplasm)
   Genes: C7M33_RS14935 [WP_003645630.1] or H073_RS06750

47. CDP-diacylglycerol synthetase (n-C16:0), EC 2.7.7.41
   CTP + H+ + 1,2-dihexadecanoyl-sn-glycerol 3-phosphate -> CDP-1,2-dihexadecanoylglycerol + Diphosphate  (cytoplasm)
   Genes: C7M33_RS14885 [WP_003640734.1] or H073_RS09585

48. Phosphatidylglycerol synthase (n-C16:0), EC 2.7.8.5
   CDP-1,2-dihexadecanoylglycerol + Glycerol 3-phosphate -> CMP + H+ + Phosphatidylglycerophosphate (dihexadecanoyl, n-C16:0)  (cytoplasm)
   Genes: H073_RS10775 or pgsA [WP_003641502.1]

49. phosphatidylglycerol phosphate phosphatase (n-C16:0), EC 3.1.3.27
   H2O + Phosphatidylglycerophosphate (dihexadecanoyl, n-C16:0) -> Phosphatidylglycerol (dihexadecanoyl, n-C16:0) + phosphate  (cytoplasm)
   Genes: WP_003645558.1

50. 1-hexadecanoyl-sn-glycerol 3-phosphate O-acyltransferase (n-C16:0), EC 2.3.1.51
   1-hexadecanoyl-sn-glycerol 3-phosphate + Palmitoyl-ACP (n-C16:0ACP) -> acyl carrier protein + 1,2-dihexadecanoyl-sn-glycerol 3-phosphate  (cytoplasm)
   Genes: H073_RS06750 or C7M33_RS14935 [WP_003645630.1]

51. Lysophospholipase L1 (2-acylglycerophosphotidate, n-C16:0), EC 3.1.1.5
   1-hexadecanoyl-sn-glycerol 3-phosphate + H2O -> Glycerol 3-phosphate + H+ + Hexadecanoate (n-C16:0)  (cytoplasm)
   Genes: H073_RS10215

52. glycerol-3-phosphate acyltransferase (C16:1), EC 2.3.1.15
   Glycerol 3-phosphate + cis-hexadec-9-enoyl-[acyl-carrier protein] (n-C16:1) -> 1-hexadec-9-enoyl-sn-glycerol 3-phosphate + acyl carrier protein  (cytoplasm)
   Genes: WP_024272607.1 or (H073_RS01710 and H073_RS02565)

53. 1-hexadec-7-enoyl-sn-glycerol 3-phosphate O-acyltransferase (n-C16:1), EC 2.3.1.51
   1-hexadec-9-enoyl-sn-glycerol 3-phosphate + cis-hexadec-9-enoyl-[acyl-carrier protein] (n-C16:1) -> acyl carrier protein + 1,2-dihexadec-9-enoyl-sn-glycerol 3-phosphate  (cytoplasm)
   Genes: C7M33_RS14935 [WP_003645630.1] or H073_RS06750

54. CDP-diacylglycerol synthetase (n-C16:1), EC 2.7.7.41
   CTP + H+ + 1,2-dihexadec-9-enoyl-sn-glycerol 3-phosphate -> CDP-1,2-dihexadec-9-enoylglycerol + Diphosphate  (cytoplasm)
   Genes: H073_RS09585 or C7M33_RS14885 [WP_003640734.1]

55. Phosphatidylglycerol synthase (n-C16:1), EC 2.7.8.5
   CDP-1,2-dihexadec-9-enoylglycerol + Glycerol 3-phosphate -> CMP + H+ + Phosphatidylglycerophosphate (dihexadec-9-enoyl, n-C16:1)  (cytoplasm)
   Genes: pgsA [WP_003641502.1] or H073_RS10775

56. phosphatidylglycerol phosphate phosphatase (n-C16:1), EC 3.1.3.27
   H2O + Phosphatidylglycerophosphate (dihexadec-9-enoyl, n-C16:1) -> Phosphatidylglycerol (dihexadec-9-enoyl, n-C16:1) + phosphate  (cytoplasm)
   Genes: WP_003645558.1

57. Lysophospholipase L1 (2-acylglycerophosphotidate, n-C16:1), EC 3.1.1.5
   1-hexadec-9-enoyl-sn-glycerol 3-phosphate + H2O -> Glycerol 3-phosphate + H+ + Hexadecenoate (n-C16:1)  (cytoplasm)
   Genes: H073_RS10215

58. glycerol-3-phosphate acyltransferase (C18:0), EC 2.3.1.15
   Glycerol 3-phosphate + Octadecanoyl-ACP (n-C18:0ACP) -> 1-octadecanoyl-sn-glycerol 3-phosphate + acyl carrier protein  (cytoplasm)
   Genes: WP_024272607.1 or (H073_RS01710 and H073_RS02565)

59. stearoyl-1-acylglycerol-3-phosphate O-acyltransferase, EC 2.3.1.51
   1-octadecanoyl-sn-glycerol 3-phosphate + Stearoyl-CoA (n-C18:0CoA) -> CoA + 1,2-dioctadecanoyl-sn-glycerol 3-phosphate  (cytoplasm)
   Genes: C7M33_RS14935 [WP_003645630.1] or H073_RS06750

60. CDP-diacylglycerol synthetase (n-C18:0), EC 2.7.7.41
   CTP + H+ + 1,2-dioctadecanoyl-sn-glycerol 3-phosphate -> CDP-1,2-dioctadecanoylglycerol + Diphosphate  (cytoplasm)
   Genes: H073_RS09585 or C7M33_RS14885 [WP_003640734.1]

61. Phosphatidylglycerol synthase (n-C18:0), EC 2.7.8.5
   CDP-1,2-dioctadecanoylglycerol + Glycerol 3-phosphate -> CMP + H+ + Phosphatidylglycerophosphate (dioctadecanoyl, n-C18:0)  (cytoplasm)
   Genes: pgsA [WP_003641502.1] or H073_RS10775

62. phosphatidylglycerol phosphate phosphatase (n-C18:0), EC 3.1.3.27
   H2O + Phosphatidylglycerophosphate (dioctadecanoyl, n-C18:0) -> Phosphatidylglycerol (dioctadecanoyl, n-C18:0) + phosphate  (cytoplasm)
   Genes: WP_003645558.1

63. Phosphatidylserine syntase (n-C18:0), EC 2.7.8.8
   CDP-1,2-dioctadecanoylglycerol + L-serine -> CMP + H+ + phosphatidylserine (dioctadecanoyl, n-C18:0)  (cytoplasm)

64. Phosphatidylserine decarboxylase (n-C18:0), EC 4.1.1.65
   H+ + phosphatidylserine (dioctadecanoyl, n-C18:0) -> CO2 + phosphatidylethanolamine (dioctadecanoyl, n-C18:0)  (cytoplasm)

65. 1-octadecanoyl-sn-glycerol 3-phosphate O-acyltransferase (n-C18:0), EC 2.3.1.51
   1-octadecanoyl-sn-glycerol 3-phosphate + Octadecanoyl-ACP (n-C18:0ACP) -> acyl carrier protein + 1,2-dioctadecanoyl-sn-glycerol 3-phosphate  (cytoplasm)
   Genes: C7M33_RS14935 [WP_003645630.1] or H073_RS06750

66. Lysophospholipase L1 (2-acylglycerophosphotidate, n-C18:0), EC 3.1.1.5
   1-octadecanoyl-sn-glycerol 3-phosphate + H2O -> Glycerol 3-phosphate + H+ + octadecanoate (n-C18:0)  (cytoplasm)
   Genes: H073_RS10215

67. glycerol-3-phosphate acyltransferase (C18:1), EC 2.3.1.15
   Glycerol 3-phosphate + cis-octadec-11-enoyl-[acyl-carrier protein] (n-C18:1) -> 1-octadec-11-enoyl-sn-glycerol 3-phosphate + acyl carrier protein  (cytoplasm)
   Genes: WP_024272607.1 or (H073_RS01710 and H073_RS02565)

68. 1-octadec-7-enoyl-sn-glycerol 3-phosphate O-acyltransferase (n-C18:1), EC 2.3.1.51
   1-octadec-11-enoyl-sn-glycerol 3-phosphate + cis-octadec-11-enoyl-[acyl-carrier protein] (n-C18:1) -> acyl carrier protein + 1,2-dioctadec-11-enoyl-sn-glycerol 3-phosphate  (cytoplasm)
   Genes: C7M33_RS14935 [WP_003645630.1] or H073_RS06750

69. CDP-diacylglycerol synthetase (n-C18:1), EC 2.7.7.41
   CTP + H+ + 1,2-dioctadec-11-enoyl-sn-glycerol 3-phosphate -> CDP-1,2-dioctadec-11-enoylglycerol + Diphosphate  (cytoplasm)
   Genes: H073_RS09585 or C7M33_RS14885 [WP_003640734.1]

70. Phosphatidylglycerol synthase (n-C18:1), EC 2.7.8.5
   CDP-1,2-dioctadec-11-enoylglycerol + Glycerol 3-phosphate -> CMP + H+ + Phosphatidylglycerophosphate (dioctadec-11-enoyl, n-C18:1)  (cytoplasm)
   Genes: pgsA [WP_003641502.1] or H073_RS10775

71. phosphatidylglycerol phosphate phosphatase (n-C18:1), EC 3.1.3.27
   H2O + Phosphatidylglycerophosphate (dioctadec-11-enoyl, n-C18:1) -> Phosphatidylglycerol (dioctadec-11-enoyl, n-C18:1) + phosphate  (cytoplasm)
   Genes: WP_003645558.1

72. Lysophospholipase L1 (2-acylglycerophosphotidate, n-C18:1), EC 3.1.1.5
   1-octadec-11-enoyl-sn-glycerol 3-phosphate + H2O -> Glycerol 3-phosphate + H+ + octadecenoate (n-C18:1)  (cytoplasm)
   Genes: H073_RS10215

73. anteisopentadecanoyl-glycerol-3-phosphate O-acyltransferase, EC 2.3.1.15
   fa4coa,Anteiso-C15:0 CoA Anteisopentadecanoyl-CoA + Glycerol 3-phosphate + H+ -> 1-anteisopentadecanoyl-sn-glycerol 3-phosphate (12-methyl-tetradecanoyl, anteiso-C15) + CoA  (cytoplasm)
   Genes: WP_024272607.1 or (H073_RS01710 and H073_RS02565)

74. anteisopentadecanoyl-1-acylglycerol-3-phosphate O-acyltransferase, EC 2.3.1.51
   1-anteisopentadecanoyl-sn-glycerol 3-phosphate (12-methyl-tetradecanoyl, anteiso-C15) + fa4coa,Anteiso-C15:0 CoA Anteisopentadecanoyl-CoA -> CoA + H+ + 1,2-dianteisopentadecanoyl-sn-glycerol 3-phosphate (12-methyl-tetradecanoyl, anteiso-C15)  (cytoplasm)
   Genes: H073_RS06750 or C7M33_RS14935 [WP_003645630.1]

75. anteisopentadecanoyl-phosphatidate cytidylyltransferase, EC 2.7.7.41
   CTP + H+ + 1,2-dianteisopentadecanoyl-sn-glycerol 3-phosphate (12-methyl-tetradecanoyl, anteiso-C15) -> CDP-1,2-dianteisopentadecanoylglycerol (12-methyl-tetradecanoyl, anteiso-C15) + Diphosphate  (cytoplasm)
   Genes: H073_RS09585 or C7M33_RS14885 [WP_003640734.1]

76. anteisopentadecanoyl-CDPdiacylglycerolsn-glycerol-3-phosphate 3-phosphatidyltransferase, EC 2.7.8.5
   CDP-1,2-dianteisopentadecanoylglycerol (12-methyl-tetradecanoyl, anteiso-C15) + Glycerol 3-phosphate -> CMP + H+ + Phosphatidylglycerophosphate (12-methyl-tetradecanoyl, anteiso-C15)  (cytoplasm)
   Genes: pgsA [WP_003641502.1] or H073_RS10775

77. anteisopentadecanoyl-Phosphatidylglycerophosphate phosphohydrolase, EC 3.1.3.27
   H2O + Phosphatidylglycerophosphate (12-methyl-tetradecanoyl, anteiso-C15) -> Phosphatidylglycerol (12-methyl-tetradecanoyl, anteiso-C15) + phosphate  (cytoplasm)
   Genes: WP_003645558.1

78. anteisoheptadecanoyl-glycerol-3-phosphate O-acyltransferase, EC 2.3.1.15
   fa12coa,Anteiso-C17:0 CoA Anteisoheptadecanoyl-CoA + Glycerol 3-phosphate -> 1-anteisoheptadecanoyl-sn-glycerol 3-phosphate (14-methyl-hexadecanoyl, anteiso-C17) + CoA  (cytoplasm)
   Genes: WP_024272607.1 or (H073_RS01710 and H073_RS02565)

79. anteisoheptadecanoyl-1-acylglycerol-3-phosphate O-acyltransferase, EC 2.3.1.51
   1-anteisoheptadecanoyl-sn-glycerol 3-phosphate (14-methyl-hexadecanoyl, anteiso-C17) + fa12coa,Anteiso-C17:0 CoA Anteisoheptadecanoyl-CoA -> CoA + 1,2-dianteisoheptadecanoyl-sn-glycerol 3-phosphate (14-methyl-hexadecanoyl, anteiso-C17)  (cytoplasm)
   Genes: C7M33_RS14935 [WP_003645630.1] or H073_RS06750

80. anteisoheptadecanoyl-phosphatidate cytidylyltransferase, EC 2.7.7.41
   CTP + H+ + 1,2-dianteisoheptadecanoyl-sn-glycerol 3-phosphate (14-methyl-hexadecanoyl, anteiso-C17) -> CDP-1,2-dianteisoheptadecanoylglycerol (14-methyl-hexadecanoyl, anteiso-C17) + Diphosphate  (cytoplasm)
   Genes: C7M33_RS14885 [WP_003640734.1] or H073_RS09585

81. anteisoheptadecanoyl-CDPdiacylglycerolsn-glycerol-3-phosphate 3-phosphatidyltransferase, EC 2.7.8.5
   CDP-1,2-dianteisoheptadecanoylglycerol (14-methyl-hexadecanoyl, anteiso-C17) + Glycerol 3-phosphate -> CMP + H+ + Phosphatidylglycerophosphate (14-methyl-hexadecanoyl, anteiso-C17)  (cytoplasm)
   Genes: pgsA [WP_003641502.1] or H073_RS10775

82. anteisoheptadecanoyl-Phosphatidylglycerophosphate phosphohydrolase, EC 3.1.3.27
   H2O + Phosphatidylglycerophosphate (14-methyl-hexadecanoyl, anteiso-C17) -> Phosphatidylglycerol (14-methyl-hexadecanoyl, anteiso-C17) + phosphate  (cytoplasm)
   Genes: WP_003645558.1

83. anteisoheptadecanoyl-CDPdiacylglycerol-serine O-phosphatidyltransferase, EC 2.7.8.8
   CDP-1,2-dianteisoheptadecanoylglycerol (14-methyl-hexadecanoyl, anteiso-C17) + L-serine -> CMP + H+ + Phosphatidylserine (14-methyl-hexadecanoyl, anteiso-C17)  (cytoplasm)

84. anteisoheptadecanoyl-phosphatidylserine decarboxylase, EC 4.1.1.65
   H+ + Phosphatidylserine (14-methyl-hexadecanoyl, anteiso-C17) -> CO2 + Phosphatidylethanolamine (14-methyl-hexadecanoyl, anteiso-C17)  (cytoplasm)

85. isotetradecanoyl-glycerol-3-phosphate O-acyltransferase, EC 2.3.1.15
   Glycerol 3-phosphate + H+ + fa1coa,Iso-C14:0 CoA Isotetradecanoyl-CoA -> 1-isotetradecanoyl-sn-glycerol 3-phosphate (12-methyl-tridecanoyl, iso-C14) + CoA  (cytoplasm)
   Genes: WP_024272607.1 or (H073_RS01710 and H073_RS02565)

86. isotetradecanoyl-1-acylglycerol-3-phosphate O-acyltransferase, EC 2.3.1.51
   1-isotetradecanoyl-sn-glycerol 3-phosphate (12-methyl-tridecanoyl, iso-C14) + fa1coa,Iso-C14:0 CoA Isotetradecanoyl-CoA -> CoA + H+ + 1,2-diisotetradecanoyl-sn-glycerol 3-phosphate (12-methyl-tridecanoyl, iso-C14)  (cytoplasm)
   Genes: H073_RS06750 or C7M33_RS14935 [WP_003645630.1]

87. isotetradecanoyl-phosphatidate cytidylyltransferase, EC 2.7.7.41
   CTP + H+ + 1,2-diisotetradecanoyl-sn-glycerol 3-phosphate (12-methyl-tridecanoyl, iso-C14) -> CDP-1,2-diisotetradecanoylglycerol (12-methyl-tridecanoyl, iso-C14) + Diphosphate  (cytoplasm)
   Genes: C7M33_RS14885 [WP_003640734.1] or H073_RS09585

88. isotetradecanoyl-CDPdiacylglycerolsn-glycerol-3-phosphate 3-phosphatidyltransferase, EC 2.7.8.5
   CDP-1,2-diisotetradecanoylglycerol (12-methyl-tridecanoyl, iso-C14) + Glycerol 3-phosphate -> CMP + H+ + Phosphatidylglycerophosphate (12-methyltridecanoyl, iso-C14)  (cytoplasm)
   Genes: pgsA [WP_003641502.1] or H073_RS10775

89. isotetradecanoyl-Phosphatidylglycerophosphate phosphohydrolase, EC 3.1.3.27
   H2O + Phosphatidylglycerophosphate (12-methyltridecanoyl, iso-C14) -> Phosphatidylglycerol (12-methyltridecanoyl, iso-C14) + phosphate  (cytoplasm)
   Genes: WP_003645558.1

Subsystem: Glycerophospholipid metabolism